One subsystem of AGORA2 Enterococcus faecalis ATCC 35038, a genome-scale metabolic model of Enterococcus faecalis ATCC 35038, version 2.01: 117 reactions and 7 genes.

- 2-methylpropionyl-ACP,isobutyryl-ACP + H+ + Malonyl-[acyl-carrier protein] -> 4-methyl-3-oxo-pentanoyl-ACP + acyl carrier protein + CO2 in the cytosol. 2-methylpropionyl-ACPmalonyl-[acyl-carrier-protein] C-acyltransferase (decarboxylating) (EC 2.3.1.41), encoded by (WMK_RS05310 or WMK_RS16040) and WMK_RS16065. MetaNetX MNXR47568.
- 4-methyl-3-oxo-pentanoyl-ACP + H+ + NADPH <-> 4-methyl-3-hydroxy-pentanoyl-ACP + NADP+ in the cytosol. 4-methyl-3-oxo-pentanoyl-ACPNADP+ oxidoreductase (EC 1.1.1.100), encoded by WMK_RS16045. MetaNetX MNXR27684.
- 3-methylbutanoyl-ACP,isovaleryl-ACP + H+ + Malonyl-[acyl-carrier protein] -> 5-methyl-3-oxo-hexanoyl-ACP + acyl carrier protein + CO2 in the cytosol. 3-methylbutanoyl-ACPmalonyl-[acyl-carrier-protein] C-acyltransferase (decarboxylating) (EC 2.3.1.41), encoded by WMK_RS16065 and (WMK_RS16040 or WMK_RS05310). MetaNetX MNXR47561.
- 5-methyl-3-oxo-hexanoyl-ACP + H+ + NADPH <-> 5-methyl-3-hydroxy-hexanoyl-ACP + NADP+ in the cytosol. 5-methyl-3-oxo-hexanoyl-ACPNADP+ oxidoreductase (EC 1.1.1.100), encoded by WMK_RS16045. MetaNetX MNXR27659.
- 5-methyl-3-hydroxy-hexanoyl-ACP -> 5-methyl-trans-hex-2-enoyl-ACP + H2O in the cytosol. 5-methyl-3-hydroxy-hexanoyl-ACP hydro-lyase (EC 4.2.1.59), no gene assigned. MetaNetX MNXR27660.
- 5-methyl-trans-hex-2-enoyl-ACP + H+ + NADH -> 5-methyl-hexanoyl-ACP + NAD+ in the cytosol. 5-methyl-trans-hex-2-enoyl-ACPNAD+ oxidoreductase (A-specific) (EC 1.3.1.9), encoded by WMK_RS05305. MetaNetX MNXR27713.
- 5-methyl-hexanoyl-ACP + H+ + Malonyl-[acyl-carrier protein] -> 7-methyl-3-oxo-octanoyl-ACP + acyl carrier protein + CO2 in the cytosol. 5-methyl-hexanoyl-ACPmalonyl-[acyl-carrier-protein] C-acyltransferase (decarboxylating) (EC 2.3.1.41), encoded by (WMK_RS05310 or WMK_RS16040) and WMK_RS16065. MetaNetX MNXR47562.
- 7-methyl-3-oxo-octanoyl-ACP + H+ + NADPH <-> 7-methyl-3-hydroxy-octanoyl-ACP + NADP+ in the cytosol. 7-methyl-3-oxo-octanoyl-ACPNADP+ oxidoreductase (EC 1.1.1.100), encoded by WMK_RS16045. MetaNetX MNXR27663.
- 7-methyl-3-hydroxy-octanoyl-ACP -> 7-methyl-trans-oct-2-enoyl-ACP + H2O in the cytosol. 7-methyl-3-hydroxy-octanoyl-ACP hydro-lyase (EC 4.2.1.59), no gene assigned. MetaNetX MNXR27664.
- 7-methyl-trans-oct-2-enoyl-ACP + H+ + NADH -> 7-methyl-octanoyl-ACP + NAD+ in the cytosol. 7-methyl-trans-oct-2-enoyl-ACPNAD+ oxidoreductase (A-specific) (EC 1.3.1.9), encoded by WMK_RS05305. MetaNetX MNXR27714.
- 7-methyl-octanoyl-ACP + H+ + Malonyl-[acyl-carrier protein] -> 9-methyl-3-oxo-decanoyl-ACP + acyl carrier protein + CO2 in the cytosol. 7-methyl-octanoyl-ACPmalonyl-[acyl-carrier-protein] C-acyltransferase (decarboxylating) (EC 2.3.1.41), encoded by WMK_RS16065 and (WMK_RS16040 or WMK_RS05310). MetaNetX MNXR47563.
- 9-methyl-3-oxo-decanoyl-ACP + H+ + NADPH <-> 9-methyl-3-hydroxy-decanoyl-ACP + NADP+ in the cytosol. 9-methyl-3-oxo-decanoyl-ACPNADP+ oxidoreductase (EC 1.1.1.100), encoded by WMK_RS16045. MetaNetX MNXR27667.
- 9-methyl-3-hydroxy-decanoyl-ACP -> 9-methyl-trans-dec-2-enoyl-ACP + H2O in the cytosol. 9-methyl-3-hydroxy-decanoyl-ACP hydro-lyase (EC 4.2.1.59), no gene assigned. MetaNetX MNXR27668.
- 9-methyl-trans-dec-2-enoyl-ACP + H+ + NADH -> 9-methyl-decanoyl-ACP + NAD+ in the cytosol. 9-methyl-trans-dec-2-enoyl-ACPNAD+ oxidoreductase (A-specific) (EC 1.3.1.9), encoded by WMK_RS05305. MetaNetX MNXR27715.
- 9-methyl-decanoyl-ACP + H+ + Malonyl-[acyl-carrier protein] -> 11-methyl-3-oxo-dodecanoyl-ACP + acyl carrier protein + CO2 in the cytosol. 9-methyl-decanoyl-ACPmalonyl-[acyl-carrier-protein] C-acyltransferase (decarboxylating) (EC 2.3.1.41), encoded by (WMK_RS05310 or WMK_RS16040) and WMK_RS16065. MetaNetX MNXR47564.
- 11-methyl-3-oxo-dodecanoyl-ACP + H+ + NADPH <-> 11-methyl-3-hydroxy-dodecanoyl-ACP + NADP+ in the cytosol. 11-methyl-3-oxo-dodecanoyl-ACPNADP+ oxidoreductase (EC 1.1.1.100), encoded by WMK_RS16045. MetaNetX MNXR27671.
- 11-methyl-3-hydroxy-dodecanoyl-ACP -> 11-methyl-trans-dodec-2-enoyl-ACP + H2O in the cytosol. 11-methyl-3-hydroxy-dodecanoyl-ACP hydro-lyase (EC 4.2.1.59), no gene assigned. MetaNetX MNXR27672.
- 11-methyl-trans-dodec-2-enoyl-ACP + H+ + NADH -> 11-methyl-dodecanoyl-ACP + NAD+ in the cytosol. 11-methyl-trans-dodec-2-enoyl-ACPNAD+ oxidoreductase (A-specific) (EC 1.3.1.9), encoded by WMK_RS05305. MetaNetX MNXR27716.
- 11-methyl-dodecanoyl-ACP + H+ + Malonyl-[acyl-carrier protein] -> 13-methyl-3-oxo-tetra-decanoyl-ACP + acyl carrier protein + CO2 in the cytosol. 11-methyl-dodecanoyl-ACPmalonyl-[acyl-carrier-protein] C-acyltransferase (decarboxylating) (EC 2.3.1.41), encoded by WMK_RS16065 and (WMK_RS05310 or WMK_RS16040). MetaNetX MNXR47565.
- 13-methyl-3-oxo-tetra-decanoyl-ACP + H+ + NADPH <-> 13-methyl-3-hydroxy-tetra-decanoyl-ACP + NADP+ in the cytosol. 13-methyl-3-oxo-tetra-decanoyl-ACPNADP+ oxidoreductase (EC 1.1.1.100), encoded by WMK_RS16045. MetaNetX MNXR27675.
- 13-methyl-3-hydroxy-tetra-decanoyl-ACP -> 13-methyl-trans-tetra-dec-2-enoyl-ACP + H2O in the cytosol. 13-methyl-3-hydroxy-tetra-decanoyl-ACP hydro-lyase (EC 4.2.1.59), no gene assigned. MetaNetX MNXR27676.
- 13-methyl-trans-tetra-dec-2-enoyl-ACP + H+ + NADH -> 13-methyl-tetra-decanoyl-ACP + NAD+ in the cytosol. 13-methyl-trans-tetra-dec-2-enoyl-ACPNAD+ oxidoreductase (A-specific) (EC 1.3.1.9), encoded by WMK_RS05305. MetaNetX MNXR27717.
- 13-methyl-tetra-decanoyl-ACP + H+ + Malonyl-[acyl-carrier protein] -> 15-methyl-3-oxo-hexa-decanoyl-ACP + acyl carrier protein + CO2 in the cytosol. 13-methyl-tetra-decanoyl-ACPmalonyl-[acyl-carrier-protein] C-acyltransferase (decarboxylating) (EC 2.3.1.41), encoded by (WMK_RS16040 or WMK_RS05310) and WMK_RS16065. MetaNetX MNXR47566.
- 15-methyl-3-oxo-hexa-decanoyl-ACP + H+ + NADPH <-> 15-methyl-3-hydroxy-hexa-decanoyl-ACP + NADP+ in the cytosol. 15-methyl-3-oxo-hexa-decanoyl-ACPNADP+ oxidoreductase (EC 1.1.1.100), encoded by WMK_RS16045. MetaNetX MNXR27679.
- 15-methyl-3-hydroxy-hexa-decanoyl-ACP -> 15-methyl-trans-hexa-dec-2-enoyl-ACP + H2O in the cytosol. 15-methyl-3-hydroxy-hexa-decanoyl-ACP hydro-lyase (EC 4.2.1.59), no gene assigned. MetaNetX MNXR27680.
- 15-methyl-trans-hexa-dec-2-enoyl-ACP + H+ + NADH -> 15-methyl-hexa-decanoyl-ACP + NAD+ in the cytosol. 15-methyl-trans-hexa-dec-2-enoyl-ACPNAD+ oxidoreductase (A-specific) (EC 1.3.1.9), encoded by WMK_RS05305. MetaNetX MNXR27718.
- 2-methylbutanoyl-ACP,2-methylbutyryl-ACP + H+ + Malonyl-[acyl-carrier protein] -> 4-methyl-3-oxo-hexanoyl-ACP + acyl carrier protein + CO2 in the cytosol. 4-methyl-3-oxo-hexanoyl-ACPmalonyl-[acyl-carrier-protein] C-acyltransferase (decarboxylating) (EC 2.3.1.41), encoded by WMK_RS16065 and (WMK_RS05310 or WMK_RS16040). MetaNetX MNXR47554.
- 4-methyl-3-oxo-hexanoyl-ACP + H+ + NADPH <-> 4-methyl-3-hydroxy-hexanoyl-ACP + NADP+ in the cytosol. 4-methyl-3-oxo-hexanoyl-ACPNADP+ oxidoreductase (EC 1.1.1.100), encoded by WMK_RS16045. MetaNetX MNXR27634.
- 4-methyl-3-hydroxy-hexanoyl-ACP -> 4-methyl-trans-hex-2-enoyl-ACP + H2O in the cytosol. 4-methyl-3-hydroxy-hexanoyl-ACP hydro-lyase (EC 4.2.1.59), no gene assigned. MetaNetX MNXR27635.
- 4-methyl-trans-hex-2-enoyl-ACP + H+ + NADH -> 4-methyl-hexanoyl-ACP + NAD+ in the cytosol. 4-methyl-trans-hex-2-enoyl-ACPNAD+ oxidoreductase (A-specific) (EC 1.3.1.9), encoded by WMK_RS05305. MetaNetX MNXR27707.
- 4-methyl-hexanoyl-ACP + H+ + Malonyl-[acyl-carrier protein] -> 6-methyl-3-oxo-octanoyl-ACP + acyl carrier protein + CO2 in the cytosol. 4-methyl-hexanoyl-ACPmalonyl-[acyl-carrier-protein] C-acyltransferase (decarboxylating) (EC 2.3.1.41), encoded by (WMK_RS05310 or WMK_RS16040) and WMK_RS16065. MetaNetX MNXR47555.
- 6-methyl-3-oxo-octanoyl-ACP + H+ + NADPH <-> 6-methyl-3-hydroxy-octanoyl-ACP + NADP+ in the cytosol. 6-methyl-3-oxo-octanoyl-ACPNADP+ oxidoreductase (EC 1.1.1.100), encoded by WMK_RS16045. MetaNetX MNXR27638.
- 6-methyl-3-hydroxy-octanoyl-ACP -> 6-methyl-trans-oct-2-enoyl-ACP + H2O in the cytosol. 6-methyl-3-hydroxy-octanoyl-ACP hydro-lyase (EC 4.2.1.59), no gene assigned. MetaNetX MNXR27639.
- 6-methyl-trans-oct-2-enoyl-ACP + H+ + NADH -> 6-methyl-octanoyl-ACP + NAD+ in the cytosol. 6-methyl-trans-oct-2-enoyl-ACPNAD+ oxidoreductase (A-specific) (EC 1.3.1.9), encoded by WMK_RS05305. MetaNetX MNXR27708.
- 6-methyl-octanoyl-ACP + H+ + Malonyl-[acyl-carrier protein] -> 8-methyl-3-oxo-decanoyl-ACP + acyl carrier protein + CO2 in the cytosol. 6-methyl-octanoyl-ACPmalonyl-[acyl-carrier-protein] C-acyltransferase (decarboxylating) (EC 2.3.1.41), encoded by (WMK_RS05310 or WMK_RS16040) and WMK_RS16065. MetaNetX MNXR47556.
- 8-methyl-3-oxo-decanoyl-ACP + H+ + NADPH <-> 8-methyl-3-hydroxy-decanoyl-ACP + NADP+ in the cytosol. 8-methyl-3-oxo-decanoyl-ACPNADP+ oxidoreductase (EC 1.1.1.100), encoded by WMK_RS16045. MetaNetX MNXR27642.
- 8-methyl-3-hydroxy-decanoyl-ACP -> 8-methyl-trans-dec-2-enoyl-ACP + H2O in the cytosol. 8-methyl-3-hydroxy-decanoyl-ACP hydro-lyase (EC 4.2.1.59), no gene assigned. MetaNetX MNXR27643.
- 8-methyl-trans-dec-2-enoyl-ACP + H+ + NADH -> 8-methyl-decanoyl-ACP + NAD+ in the cytosol. 8-methyl-trans-dec-2-enoyl-ACPNAD+ oxidoreductase (A-specific) (EC 1.3.1.9), encoded by WMK_RS05305. MetaNetX MNXR27709.
- 8-methyl-decanoyl-ACP + H+ + Malonyl-[acyl-carrier protein] -> 10-methyl-3-oxo-dodecanoyl-ACP + acyl carrier protein + CO2 in the cytosol. 8-methyl-decanoyl-ACPmalonyl-[acyl-carrier-protein] C-acyltransferase (decarboxylating) (EC 2.3.1.41), encoded by (WMK_RS05310 or WMK_RS16040) and WMK_RS16065. MetaNetX MNXR47557.
- 10-methyl-3-oxo-dodecanoyl-ACP + H+ + NADPH <-> 10-methyl-3-hydroxy-dodecanoyl-ACP + NADP+ in the cytosol. 10-methyl-3-oxo-dodecanoyl-ACPNADP+ oxidoreductase (EC 1.1.1.100), encoded by WMK_RS16045. MetaNetX MNXR27646.
- 10-methyl-3-hydroxy-dodecanoyl-ACP -> 10-methyl-trans-dodec-2-enoyl-ACP + H2O in the cytosol. 10-methyl-3-hydroxy-dodecanoyl-ACP hydro-lyase (EC 4.2.1.59), no gene assigned. MetaNetX MNXR27647.
- 10-methyl-trans-dodec-2-enoyl-ACP + H+ + NADH -> 10-methyl-dodecanoyl-ACP + NAD+ in the cytosol. 10-methyl-trans-dodec-2-enoyl-ACPNAD+ oxidoreductase (A-specific) (EC 1.3.1.9), encoded by WMK_RS05305. MetaNetX MNXR27710.
- 10-methyl-dodecanoyl-ACP + H+ + Malonyl-[acyl-carrier protein] -> 12-methyl-3-oxo-tetra-decanoyl-ACP + acyl carrier protein + CO2 in the cytosol. 10-methyl-dodecanoyl-ACPmalonyl-[acyl-carrier-protein] C-acyltransferase (decarboxylating) (EC 2.3.1.41), encoded by WMK_RS16065 and (WMK_RS05310 or WMK_RS16040). MetaNetX MNXR47558.
- 12-methyl-3-oxo-tetra-decanoyl-ACP + H+ + NADPH <-> 12-methyl-3-hydroxy-tetra-decanoyl-ACP + NADP+ in the cytosol. 12-methyl-3-oxo-tetra-decanoyl-ACPNADP+ oxidoreductase (EC 1.1.1.100), encoded by WMK_RS16045. MetaNetX MNXR27650.
- 12-methyl-3-hydroxy-tetra-decanoyl-ACP -> 12-methyl-trans-tetra-dec-2-enoyl-ACP + H2O in the cytosol. 12-methyl-3-hydroxy-tetra-decanoyl-ACP hydro-lyase (EC 4.2.1.59), no gene assigned. MetaNetX MNXR27651.
- 12-methyl-trans-tetra-dec-2-enoyl-ACP + H+ + NADH -> 12-methyl-tetra-decanoyl-ACP + NAD+ in the cytosol. 12-methyl-trans-tetra-dec-2-enoyl-ACPNAD+ oxidoreductase (A-specific) (EC 1.3.1.9), encoded by WMK_RS05305. MetaNetX MNXR27711.
- 12-methyl-tetra-decanoyl-ACP + H+ + Malonyl-[acyl-carrier protein] -> 14-methyl-3-oxo-hexa-decanoyl-ACP + acyl carrier protein + CO2 in the cytosol. 12-methyl-tetra-decanoyl-ACPmalonyl-[acyl-carrier-protein] C-acyltransferase (decarboxylating) (EC 2.3.1.41), encoded by (WMK_RS05310 or WMK_RS16040) and WMK_RS16065. MetaNetX MNXR47559.
- 14-methyl-3-oxo-hexa-decanoyl-ACP + H+ + NADPH <-> 14-methyl-3-hydroxy-hexa-decanoyl-ACP + NADP+ in the cytosol. 14-methyl-3-oxo-hexa-decanoyl-ACPNADP+ oxidoreductase (EC 1.1.1.100), encoded by WMK_RS16045. MetaNetX MNXR27654.
- 14-methyl-3-hydroxy-hexa-decanoyl-ACP -> 14-methyl-trans-hexa-dec-2-enoyl-ACP + H2O in the cytosol. 14-methyl-3-hydroxy-hexa-decanoyl-ACP hydro-lyase (EC 4.2.1.59), no gene assigned. MetaNetX MNXR27655.
- 14-methyl-trans-hexa-dec-2-enoyl-ACP + H+ + NADH -> 14-methyl-hexa-decanoyl-ACP + NAD+ in the cytosol. 14-methyl-trans-hexa-dec-2-enoyl-ACPNAD+ oxidoreductase (A-specific) (EC 1.3.1.9), encoded by WMK_RS05305. MetaNetX MNXR27712.
- 10-methyl-trans-undec-2-enoyl-ACP + H+ + NADH -> 10-methyl-undecanoyl-ACP + NAD+ in the cytosol. 10-methyl-trans-undec-2-enoyl-ACPNAD+ oxidoreductase (A-specific) (EC 1.3.1.9), encoded by WMK_RS05305. MetaNetX MNXR27722.
- 10-methyl-undecanoyl-ACP + H+ + Malonyl-[acyl-carrier protein] -> 12-methyl-3-oxo-tridecanoyl-ACP + acyl carrier protein + CO2 in the cytosol. 10-methyl-undecanoyl-ACPmalonyl-[acyl-carrier-protein] C-acyltransferase (decarboxylating) (EC 2.3.1.41), encoded by (WMK_RS16040 or WMK_RS05310) and WMK_RS16065. MetaNetX MNXR47572.
- 12-methyl-3-oxo-tridecanoyl-ACP + H+ + NADPH <-> 12-methyl-3-hydroxy-tridecanoyl-ACP + NADP+ in the cytosol. 12-methyl-3-oxo-tridecanoyl-ACPNADP+ oxidoreductase (EC 1.1.1.100), encoded by WMK_RS16045. MetaNetX MNXR27700.
- 12-methyl-trans-tridec-2-enoyl-ACP + H+ + NADH -> 12-methyl-tridecanoyl-ACP + NAD+ in the cytosol. 12-methyl-trans-tridec-2-enoyl-ACPNAD+ oxidoreductase (A-specific) (EC 1.3.1.9), encoded by WMK_RS05305. MetaNetX MNXR27723.
- 12-methyl-tridecanoyl-ACP + H+ + Malonyl-[acyl-carrier protein] -> 14-methyl-3-oxo-pentadecanoyl-ACP + acyl carrier protein + CO2 in the cytosol. 12-methyl-tridecanoyl-ACPmalonyl-[acyl-carrier-protein] C-acyltransferase (decarboxylating) (EC 2.3.1.41), encoded by (WMK_RS05310 or WMK_RS16040) and WMK_RS16065. MetaNetX MNXR47573.
- 14-methyl-3-oxo-pentadecanoyl-ACP + H+ + NADPH <-> 14-methyl-3-hydroxy-pentadecanoyl-ACP + NADP+ in the cytosol. 14-methyl-3-oxo-pentadecanoyl-ACPNADP+ oxidoreductase (EC 1.1.1.100), encoded by WMK_RS16045. MetaNetX MNXR27704.
- 14-methyl-trans-pentadec-2-enoyl-ACP + H+ + NADH -> 14-methyl-pentadecanoyl-ACP + NAD+ in the cytosol. 14-methyl-trans-pentadec-2-enoyl-ACPNAD+ oxidoreductase (A-specific) (EC 1.3.1.9), encoded by WMK_RS05305. MetaNetX MNXR27724.
- 4-methyl-trans-pent-2-enoyl-ACP + H+ + NADH -> 4-methyl-pentanoyl-ACP + NAD+ in the cytosol. 4-methyl-trans-pent-2-enoyl-ACPNAD+ oxidoreductase (A-specific) (EC 1.3.1.9), encoded by WMK_RS05305. MetaNetX MNXR27719.
- 4-methyl-pentanoyl-ACP + H+ + Malonyl-[acyl-carrier protein] -> 6-methyl-3-oxo-heptanoyl-ACP + acyl carrier protein + CO2 in the cytosol. 4-methyl-pentanoyl-ACPmalonyl-[acyl-carrier-protein] C-acyltransferase (decarboxylating) (EC 2.3.1.41), encoded by (WMK_RS05310 or WMK_RS16040) and WMK_RS16065. MetaNetX MNXR47569.
- 6-methyl-3-oxo-heptanoyl-ACP + H+ + NADPH <-> 6-methyl-3-hydroxy-heptanoyl-ACP + NADP+ in the cytosol. 6-methyl-3-oxo-heptanoyl-ACPNADP+ oxidoreductase (EC 1.1.1.100), encoded by WMK_RS16045. MetaNetX MNXR27688.
- 6-methyl-trans-hept-2-enoyl-ACP + H+ + NADH -> 6-methyl-heptanoyl-ACP + NAD+ in the cytosol. 6-methyl-trans-hept-2-enoyl-ACPNAD+ oxidoreductase (A-specific) (EC 1.3.1.9), encoded by WMK_RS05305. MetaNetX MNXR27720.
- 6-methyl-heptanoyl-ACP + H+ + Malonyl-[acyl-carrier protein] -> 8-methyl-3-oxo-nonanoyl-ACP + acyl carrier protein + CO2 in the cytosol. 6-methyl-heptanoyl-ACPmalonyl-[acyl-carrier-protein] C-acyltransferase (decarboxylating) (EC 2.3.1.41), encoded by (WMK_RS16040 or WMK_RS05310) and WMK_RS16065. MetaNetX MNXR47570.
- 8-methyl-3-oxo-nonanoyl-ACP + H+ + NADPH <-> 8-methyl-3-hydroxy-nonanoyl-ACP + NADP+ in the cytosol. 8-methyl-3-oxo-nonanoyl-ACPNADP+ oxidoreductase (EC 1.1.1.100), encoded by WMK_RS16045. MetaNetX MNXR27692.
- 8-methyl-trans-non-2-enoyl-ACP + H+ + NADH -> 8-methyl-nonanoyl-ACP + NAD+ in the cytosol. 8-methyl-trans-non-2-enoyl-ACPNAD+ oxidoreductase (A-specific) (EC 1.3.1.9), encoded by WMK_RS05305. MetaNetX MNXR27721.
- 8-methyl-nonanoyl-ACP + H+ + Malonyl-[acyl-carrier protein] -> 10-methyl-3-oxo-undecanoyl-ACP + acyl carrier protein + CO2 in the cytosol. 8-methyl-nonanoyl-ACPmalonyl-[acyl-carrier-protein] C-acyltransferase (decarboxylating) (EC 2.3.1.41), encoded by (WMK_RS16040 or WMK_RS05310) and WMK_RS16065. MetaNetX MNXR47571.
- 10-methyl-3-oxo-undecanoyl-ACP + H+ + NADPH <-> 10-methyl-3-hydroxy-undecanoyl-ACP + NADP+ in the cytosol. 10-methyl-3-oxo-undecanoyl-ACPNADP+ oxidoreductase (EC 1.1.1.100), encoded by WMK_RS16045. MetaNetX MNXR27696.
- (S)-3-hydroxybutanoyl-CoA(4-) <-> crotonoyl-CoA(4-) + H2O in the cytosol. 3-hydroxyacyl-CoA dehydratase (3-hydroxybutanoyl-CoA) (EC 4.2.1.17), encoded by WP_002357164.1. MetaNetX MNXR1863.
- 2-Methylprop-2-enoyl-CoA + H2O -> (S)-3-Hydroxyisobutyryl-CoA in the cytosol. 3-hydroxyacyl-CoA dehydratase (3-hydroxyisobutyryl-CoA) (EC 4.2.1.17), encoded by WP_002357164.1. MetaNetX MNXR32870.
- (S)-3-Hydroxyoctanoyl-CoA <-> H2O + trans-Oct-2-enoyl-CoA in the cytosol. 3-hydroxyacyl-CoA dehydratase (3-hydroxyoctanoyl-CoA) (EC 4.2.1.17), encoded by WP_002357164.1. MetaNetX MNXR1867.
- (S)-3-Hydroxydecanoyl-CoA <-> trans-Dec-2-enoyl-CoA + H2O in the cytosol. 3-hydroxyacyl-CoA dehydratase (3-hydroxydecanoyl-CoA) (EC 4.2.1.17), encoded by WP_002357164.1. MetaNetX MNXR1868.
- (S)-3-Hydroxydodecanoyl-CoA <-> trans-Dodec-2-enoyl-CoA + H2O in the cytosol. 3-hydroxyacyl-CoA dehydratase (3-hydroxydodecanoyl-CoA) (EC 4.2.1.17), encoded by WP_002357164.1. MetaNetX MNXR1869.
- (S)-3-Hydroxytetradecanoyl-CoA <-> H2O + trans-Tetradec-2-enoyl-CoA in the cytosol. 3-hydroxyacyl-CoA dehydratase (3-hydroxytetradecanoyl-CoA) (EC 4.2.1.17), encoded by WP_002357164.1. MetaNetX MNXR1870.
- (S)-3-Hydroxyhexadecanoyl-CoA <-> H2O + trans-Hexadec-2-enoyl-CoA in the cytosol. 3-hydroxyacyl-CoA dehydratase (3-hydroxyhexadecanoyl-CoA) (EC 4.2.1.17), encoded by WP_002357164.1. MetaNetX MNXR1871.
- 2-methylcrotonoyl-CoA(4-) + H2O <-> (2S,3S)-3-hydroxy-2-methylbutanoyl-CoA(4-) in the cytosol. 2-Methylprop-2-enoyl-CoA (2-Methylbut-2-enoyl-CoA) (EC 4.2.1.17), encoded by WP_002357164.1. MetaNetX MNXR1873.
- ATP + CoA + tetradecanoate (n-C14:0) -> AMP + Diphosphate + Tetradecanoyl-CoA (n-C14:0CoA) in the cytosol. Fatty-Acid- Coenzyme A Ligase (Tetradecanoate) (EC 6.2.1.3), encoded by WMK_RS05795.
- ATP + CoA + Hexadecanoate (n-C16:0) -> AMP + Palmitoyl-CoA (n-C16:0CoA) + Diphosphate in the cytosol. C160 Fatty Acid Activation (EC 6.2.1.3), encoded by WMK_RS05795.
- ATP + CoA + Hexadecenoate (n-C16:1) <-> AMP + Hexadecenoyl-CoA (n-C16:1CoA) + Diphosphate in the cytosol. Fatty-Acid- Coenzyme A Ligase (Hexadecenoate), encoded by WMK_RS05795. MetaNetX MNXR99156.
- ATP + CoA + octadecanoate (n-C18:0) -> AMP + Diphosphate + Stearoyl-CoA (n-C18:0CoA) in the cytosol. C180 Fatty Acid Activation (EC 6.2.1.3), encoded by WMK_RS05795.
- ATP + CoA + octadecenoate (n-C18:1) -> AMP + Octadecenoyl-CoA (n-C18:1CoA) + Diphosphate in the cytosol. C181 Fatty Acid Activation (EC 6.2.1.3), encoded by WMK_RS05795.
- ATP + CoA + Fatty acid (Anteiso-C15:0) <-> fa4coa,Anteiso-C15:0 CoA Anteisopentadecanoyl-CoA + AMP + Diphosphate in the cytosol. fatty-acid--CoA ligase (ANTEISO15) (EC 6.2.1.3), encoded by WMK_RS05795. MetaNetX MNXR27602.
- ATP + CoA + Fatty acid (Anteiso-C17:0) <-> fa12coa,Anteiso-C17:0 CoA Anteisoheptadecanoyl-CoA + AMP + Diphosphate in the cytosol. fatty-acid--CoA ligase (ANTEISO17) (EC 6.2.1.3), encoded by WMK_RS05795. MetaNetX MNXR27605.
- ATP + CoA + Fatty acid (Iso-C14:0) <-> AMP + fa1coa,Iso-C14:0 CoA Isotetradecanoyl-CoA + Diphosphate in the cytosol. fatty-acid--CoA ligase (ISO14) (EC 6.2.1.3), encoded by WMK_RS05795. MetaNetX MNXR27601.
- ATP + CoA + Fatty acid (Iso-C15:0) <-> AMP + fa3coa,Iso-C15:0 CoA Isopentadecanoyl-CoA + Diphosphate in the cytosol. fatty-acid--CoA ligase (ISO15) (EC 6.2.1.3), encoded by WMK_RS05795. MetaNetX MNXR27603.
- ATP + CoA + Fatty acid (iso-C16:0) <-> AMP + fa6coa,Iso-C16:0 CoA Isohexadecanoyl-CoA + Diphosphate in the cytosol. fatty-acid--CoA ligase (ISO16) (EC 6.2.1.3), encoded by WMK_RS05795. MetaNetX MNXR27604.
- ATP + CoA + Fatty acid (Iso-C17:0) <-> AMP + fa11coa, Iso-C17:0 CoA Isoheptadecanoyl-CoA + Diphosphate in the cytosol. fatty-acid--CoA ligase (ISO17) (EC 6.2.1.3), encoded by WMK_RS05795. MetaNetX MNXR27606.
- Acetyl-ACP + H+ + Malonyl-[acyl-carrier protein] -> acyl carrier protein + Acetoacetyl-ACP + CO2 in the cytosol. beta-ketoacyl-ACP synthase (EC 2.3.1.41), encoded by (WMK_RS16040 or WMK_RS05310) and WMK_RS16065. MetaNetX MNXR83172.
- Acetoacetyl-ACP + H+ + NADPH <-> (3R)-3-Hydroxyacyl-[acyl-carrier protein] + NADP+ in the cytosol. 3-oxoacyl-[acyl-carrier-protein] reductase (n-C4:0) (EC 1.1.1.100), encoded by WMK_RS16045. MetaNetX MNXR74285.
- (3R)-3-Hydroxyacyl-[acyl-carrier protein] -> But-2-enoyl-[acyl-carrier protein] + H2O in the cytosol. 3-hydroxyacyl-[acyl-carrier-protein] dehydratase (n-C4:0) (EC 4.2.1.59), no gene assigned. MetaNetX MNXR71008.
- But-2-enoyl-[acyl-carrier protein] + H+ + NADH -> Butyryl-ACP (n-C4:0ACP) + NAD+ in the cytosol. enoyl-[acyl-carrier-protein] reductase (NADH) (n-C4:0) (EC 1.3.1.9), encoded by WMK_RS05305.
- Butyryl-ACP (n-C4:0ACP) + H+ + Malonyl-[acyl-carrier protein] -> 3-Oxohexanoyl-[acyl-carrier protein] + acyl carrier protein + CO2 in the cytosol. 3-oxoacyl-[acyl-carrier-protein] synthase (n-C6:0) (EC 2.3.1.41), encoded by WMK_RS16065 and (WMK_RS16040 or WMK_RS05310). MetaNetX MNXR81385.
- 3-Oxohexanoyl-[acyl-carrier protein] + H+ + NADPH <-> (R)-3-Hydroxyhexanoyl-[acyl-carrier protein] + NADP+ in the cytosol. 3-oxoacyl-[acyl-carrier-protein] reductase (n-C6:0) (EC 1.1.1.100), encoded by WMK_RS16045. MetaNetX MNXR68190.
- (R)-3-Hydroxyhexanoyl-[acyl-carrier protein] -> H2O + trans-Hex-2-enoyl-[acyl-carrier protein] in the cytosol. 3-hydroxyacyl-[acyl-carrier-protein] dehydratase (n-C6:0) (EC 4.2.1.59), no gene assigned. MetaNetX MNXR68177.
- H+ + NADH + trans-Hex-2-enoyl-[acyl-carrier protein] -> Hexanoyl-ACP (n-C6:0ACP) + NAD+ in the cytosol. enoyl-[acyl-carrier-protein] reductase (NADH) (n-C6:0) (EC 1.3.1.9), encoded by WMK_RS05305. MetaNetX MNXR68780.
- H+ + Hexanoyl-ACP (n-C6:0ACP) + Malonyl-[acyl-carrier protein] -> 3-Oxooctanoyl-[acyl-carrier protein] + acyl carrier protein + CO2 in the cytosol. 3-oxoacyl-[acyl-carrier-protein] synthase (n-C8:0) (EC 2.3.1.41), encoded by (WMK_RS05310 or WMK_RS16040) and WMK_RS16065. MetaNetX MNXR81386.
- 3-Oxooctanoyl-[acyl-carrier protein] + H+ + NADPH <-> (R)-3-Hydroxyoctanoyl-[acyl-carrier protein] + NADP+ in the cytosol. 3-oxoacyl-[acyl-carrier-protein] reductase (n-C8:0) (EC 1.1.1.100), encoded by WMK_RS16045. MetaNetX MNXR68191.
- (R)-3-Hydroxyoctanoyl-[acyl-carrier protein] -> H2O + trans-Oct-2-enoyl-[acyl-carrier protein] in the cytosol. 3-hydroxyacyl-[acyl-carrier-protein] dehydratase (n-C8:0) (EC 4.2.1.59), no gene assigned. MetaNetX MNXR68178.
- H+ + NADH + trans-Oct-2-enoyl-[acyl-carrier protein] -> NAD+ + Octanoyl-ACP (n-C8:0ACP) in the cytosol. enoyl-[acyl-carrier-protein] reductase (NADH) (n-C8:0) (EC 1.3.1.9), encoded by WMK_RS05305. MetaNetX MNXR68782.
- H+ + Malonyl-[acyl-carrier protein] + Octanoyl-ACP (n-C8:0ACP) -> 3-Oxodecanoyl-[acyl-carrier protein] + acyl carrier protein + CO2 in the cytosol. 3-oxoacyl-[acyl-carrier-protein] synthase (n-C10:0) (EC 2.3.1.41), encoded by WMK_RS16065 and (WMK_RS05310 or WMK_RS16040). MetaNetX MNXR81380.
- 3-Oxodecanoyl-[acyl-carrier protein] + H+ + NADPH <-> (R)-3-Hydroxydecanoyl-[acyl-carrier protein] + NADP+ in the cytosol. 3-oxoacyl-[acyl-carrier-protein] reductase (n-C10:0) (EC 1.1.1.100), encoded by WMK_RS16045. MetaNetX MNXR68183.
- (R)-3-Hydroxydecanoyl-[acyl-carrier protein] -> H2O + trans-Dec-2-enoyl-[acyl-carrier protein] in the cytosol. 3-hydroxyacyl-[acyl-carrier-protein] dehydratase (n-C10:0) (EC 4.2.1.59), no gene assigned. MetaNetX MNXR68167.
- H+ + NADH + trans-Dec-2-enoyl-[acyl-carrier protein] -> Decanoyl-ACP (n-C10:0ACP) + NAD+ in the cytosol. enoyl-[acyl-carrier-protein] reductase (NADH) (n-C10:0) (EC 1.3.1.9), encoded by WMK_RS05305. MetaNetX MNXR68768.
- Decanoyl-ACP (n-C10:0ACP) + H+ + Malonyl-[acyl-carrier protein] -> 3-Oxododecanoyl-[acyl-carrier protein] + acyl carrier protein + CO2 in the cytosol. 3-oxoacyl-[acyl-carrier-protein] synthase (n-C12:0) (EC 2.3.1.41), encoded by (WMK_RS16040 or WMK_RS05310) and WMK_RS16065. MetaNetX MNXR81381.
- 3-Oxododecanoyl-[acyl-carrier protein] + H+ + NADPH <-> (R)-3-Hydroxydodecanoyl-[acyl-carrier protein] + NADP+ in the cytosol. 3-oxoacyl-[acyl-carrier-protein] reductase (n-C12:0) (EC 1.1.1.100), encoded by WMK_RS16045. MetaNetX MNXR68184.
- (R)-3-Hydroxydodecanoyl-[acyl-carrier protein] -> H2O + trans-Dodec-2-enoyl-[acyl-carrier protein] in the cytosol. 3-hydroxyacyl-[acyl-carrier-protein] dehydratase (n-C12:0) (EC 4.2.1.59), no gene assigned. MetaNetX MNXR68168.
- H+ + NADH + trans-Dodec-2-enoyl-[acyl-carrier protein] -> Dodecanoyl-ACP (n-C12:0ACP) + NAD+ in the cytosol. enoyl-[acyl-carrier-protein] reductase (NADH) (n-C12:0) (EC 1.3.1.9), encoded by WMK_RS05305. MetaNetX MNXR68770.
- Dodecanoyl-ACP (n-C12:0ACP) + H+ + Malonyl-[acyl-carrier protein] -> 3-Oxotetradecanoyl-[acyl-carrier protein] + acyl carrier protein + CO2 in the cytosol. 3-oxoacyl-[acyl-carrier-protein] synthase (n-C14:0) (EC 2.3.1.41), encoded by WMK_RS16065 and (WMK_RS05310 or WMK_RS16040). MetaNetX MNXR81382.
- 3-Oxotetradecanoyl-[acyl-carrier protein] + H+ + NADPH <-> (R)-3-Hydroxytetradecanoyl-[acyl-carrier protein] + NADP+ in the cytosol. 3-oxoacyl-[acyl-carrier-protein] reductase (n-C14:0) (EC 1.1.1.100), encoded by WMK_RS16045. MetaNetX MNXR68185.
- (R)-3-Hydroxytetradecanoyl-[acyl-carrier protein] -> H2O + trans-Tetradec-2-enoyl-[acyl-carrier protein] in the cytosol. 3-hydroxyacyl-[acyl-carrier-protein] dehydratase (n-C14:0) (EC 4.2.1.59), no gene assigned. MetaNetX MNXR68170.
- H+ + NADH + trans-Tetradec-2-enoyl-[acyl-carrier protein] -> Myristoyl-ACP (n-C14:0ACP) + NAD+ in the cytosol. enoyl-[acyl-carrier-protein] reductase (NADH) (n-C14:0) (EC 1.3.1.9), encoded by WMK_RS05305. MetaNetX MNXR68773.
- H+ + Malonyl-[acyl-carrier protein] + Myristoyl-ACP (n-C14:0ACP) -> 3-Oxohexadecanoyl-[acyl-carrier protein] + acyl carrier protein + CO2 in the cytosol. 3-oxoacyl-[acyl-carrier-protein] synthase (n-C16:0) (EC 2.3.1.41), encoded by (WMK_RS16040 or WMK_RS05310) and WMK_RS16065. MetaNetX MNXR81383.
- 3-Oxohexadecanoyl-[acyl-carrier protein] + H+ + NADPH <-> R-3-hydroxypalmitoyl-[acyl-carrier protein] + NADP+ in the cytosol. 3-oxoacyl-[acyl-carrier-protein] reductase (n-C16:0) (EC 1.1.1.100), encoded by WMK_RS16045. MetaNetX MNXR68186.
- R-3-hydroxypalmitoyl-[acyl-carrier protein] -> H2O + trans-Hexadec-2-enoyl-[acyl-carrier protein] in the cytosol. 3-hydroxyacyl-[acyl-carrier-protein] dehydratase (n-C16:0) (EC 4.2.1.59), no gene assigned. MetaNetX MNXR68172.
- H+ + NADH + trans-Hexadec-2-enoyl-[acyl-carrier protein] -> NAD+ + Palmitoyl-ACP (n-C16:0ACP) in the cytosol. enoyl-[acyl-carrier-protein] reductase (NADH) (n-C16:0) (EC 1.3.1.9), encoded by WMK_RS05305. MetaNetX MNXR74372.
- H+ + Malonyl-[acyl-carrier protein] + Palmitoyl-ACP (n-C16:0ACP) -> 3-Oxooctadecanoyl-[acyl-carrier protein] + acyl carrier protein + CO2 in the cytosol. 3-oxoacyl-[acyl-carrier-protein] synthase (n-C18:0) (EC 2.3.1.41), encoded by WMK_RS16065 and (WMK_RS05310 or WMK_RS16040). MetaNetX MNXR79893.
- 3-Oxooctadecanoyl-[acyl-carrier protein] + H+ + NADPH <-> (R)-3-Hydroxyoctadecanoyl-[acyl-carrier protein] + NADP+ in the cytosol. 3-oxoacyl-[acyl-carrier-protein] reductase (n-C18:0) (EC 1.1.1.100), encoded by WMK_RS16045. MetaNetX MNXR27735.
- (R)-3-Hydroxyoctadecanoyl-[acyl-carrier protein] -> H2O + trans-octadec-2-enoyl-[acyl-carrier protein] in the cytosol. 3-hydroxyacyl-[acyl-carrier-protein] dehydratase (n-C18:0) (EC 4.2.1.59), no gene assigned. MetaNetX MNXR27736.
- H+ + NADH + trans-octadec-2-enoyl-[acyl-carrier protein] -> NAD+ + Octadecanoyl-ACP (n-C18:0ACP) in the cytosol. enoyl-[acyl-carrier-protein] reductase (NADH) (n-C18:0) (EC 1.3.1.9), encoded by WMK_RS05305. MetaNetX MNXR27738.

Genes: WMK_RS16045, WMK_RS16065, WMK_RS05310, WMK_RS16040, WMK_RS05305, WP_002357164.1, WMK_RS05795

Subsystem: Fatty acid synthesis